A KEGG organism pathway
Organism: Methanobacterium formicicum DSM1535 (Prokaryotes > Archaea > Methanobacteriota > Methanobacterium)
The steps and any description are KEGG's general ones. This genome's genes are matched to them by orthology.
Only part of this genome's gene assignments is listed here.

Genes:
DSM1535_0054: UPF0095 protein [K02316; EC 2.7.7.101]
DSM1535_0169: DNA double-strand break repair rad50 ATPase [K03546]
DSM1535_0168: metallophosphoesterase [K03547]
DSM1535_1848: putative transcriptional regulator [K03655; EC 5.6.2.4]
DSM1535_1892: putative transcriptional regulator [K03655; EC 5.6.2.4]
DSM1535_1816: UvrD/REP helicase [K03657; EC 5.6.2.4]
DSM1535_1325: phosphoesterase RecJ domain-containing protein [K07462; EC 3.1.-.-]
DSM1535_2314: phosphoesterase DHHA1 [K07462; EC 3.1.-.-]
DSM1535_1230: Replication factor-A domain-containing protein [K07466]
lig (DSM1535_1543): DNA ligase [K10747; EC 6.5.1.1, 6.5.1.6, 6.5.1.7]

Name of this pathway: Homologous recombination - Methanobacterium formicicum DSM1535
KEGG pathway mfi03440
Class: Genetic Information Processing > Replication and repair

Homologous recombination (HR) is essential for the accurate repair of DNA double-strand breaks (DSBs), potentially lethal lesions. HR takes place in the late S-G2 phase of the cell cycle and involves the generation of a single-stranded region of DNA, followed by strand invasion, formation of a Holliday junction, DNA synthesis using the intact strand as a template, branch migration and resolution. It is investigated that RecA/Rad51 family proteins play a central role. The breast cancer susceptibility protein Brca2 and the RecQ helicase BLM (Bloom syndrome mutated) are tumor suppressors that maintain genome integrity, at least in part, through HR.
